Arginine and proline metabolism in Enterococcus faecium EnGen0314
Subsystem of AGORA2 Enterococcus faecium EnGen0314, a genome-scale metabolic model of Enterococcus faecium EnGen0314, version 2.01. It holds 19 reactions and 23 genes.

1. 5-deoxyadenosine nuclosidase
   5-Deoxyadenosine + H2O => 5-deoxyribose + Adenine  (cytosol)

2. L-Arginine:glycine amidinotransferase
   4-Aminobutanoate + L-arginine <=> 4-Guanidinobutanoate + Ornithine  (cytosol)
   Genes: UKE_RS12645 or E6A31_RS07135

3. ornithine cyclodeaminase, EC 4.3.1.12
   Ornithine => Ammonium + L-proline  (cytosol)
   Genes: 1158646.3.997.peg

4. L-ProlineNADP+ 5-oxidoreductase, EC 1.5.1.2
   NADP+ + L-proline <=> 1-Pyrroline-5-carboxylate + 2 H+ + NADPH  (cytosol)
   Genes: UKE_RS09510 or WP_002296027.1

5. L-ProlineNAD+ 5-Oxidoreductase, EC 1.5.1.2, 1.5.99.8
   NAD+ + L-proline => 1-Pyrroline-5-carboxylate + 2 H+ + NADH  (cytosol)
   Genes: WP_002296027.1 or UKE_RS09510

6. ornithine transacetylase, EC 2.3.1.35
   N(2)-acetyl-L-ornithine + L-glutamate <=> N-acetyl-L-glutamate(2-) + Ornithine  (cytosol)
   Genes: 1158646.3.1015_17.peg

7. Arginine deiminase, EC 3.5.3.6
   L-arginine + H2O => L-citrulline + Ammonium  (cytosol)
   Genes: (arcA or UKE_RS11865) or (arcA or UKE_RS11865)

8. Carbamate kinase, EC 2.7.2.2
   ATP + CO2 + Ammonium <=> ADP + Carbamoyl phosphate + 2 H+  (cytosol)
   Genes: UKE_RS11875 or arcC

9. N-acetylornithine carbamoyltransferase, EC 2.1.3.9
   N(2)-acetyl-L-ornithine + Carbamoyl phosphate => N-Acetyl-L-citrulline + phosphate  (cytosol)
   Genes: tkt or UKE_RS13685

10. L-Erythro-4-Hydroxyglutamate:2-Oxoglutarate Aminotransferase, EC 2.6.1.1
   2-Oxoglutarate + erythro-4-hydroxy-L-glutamate(1-) => 4-hydroxy-2-oxoglutarate(2-) + L-glutamate  (cytosol)
   Genes: UKE_RS11240 or UKE_RS10495 or UKE_RS17205 or WP_002304682.1

11. 2-dehydro-3-deoxy-phosphogluconate aldolase, EC 4.1.2.14
   4-hydroxy-2-oxoglutarate(2-) <=> glyoxylate + Pyruvate  (cytosol)
   Genes: (UKE_RS05335 and UKE_RS05335) or UKE_RS05335

12. glutamate 5-kinase, EC 2.7.2.11
   ATP + L-glutamate => ADP + L-Glutamate 5-phosphate  (cytosol)
   Genes: 1158646.3.767.peg

13. Glutamate-5-semialdehyde dehydrogenase, reversible, EC 1.2.1.41
   L-Glutamate 5-phosphate + H+ + NADPH <=> L-Glutamate 5-semialdehyde + NADP+ + phosphate  (cytosol)
   Genes: 1158646.3.766.peg

14. gamma-glutamyl-gamma aminobutyric acid dehydrogenase, EC 1.2.1.-
   gamma-glutamyl-gamma-butyraldehyde + H2O + NADP+ <=> gamma-glutamyl-gamma aminobutyric acid + 2 H+ + NADPH  (cytosol)
   Genes: E6A31_RS02070 or UKE_RS17565

15. Gamma-glutamyl-gamma aminobutyric acid dehydrogenase, NAD, EC 1.2.1.-
   gamma-glutamyl-gamma-butyraldehyde + H2O + NAD+ <=> gamma-glutamyl-gamma aminobutyric acid + 2 H+ + NADH  (cytosol)
   Genes: UKE_RS17565 or E6A31_RS02070

16. methylthioadenosine nucleosidase, EC 3.2.2.16
   5-Methylthioadenosine + H2O => 5-Methylthio-D-ribose + Adenine  (cytosol)
   Genes: UKE_RS17265 and UKE_RS17265

17. Spermidine:putrescine 4-aminobutyltransferase
   Putrescine + Spermidine <=> trimethylenediaminium + Homospermidine  (cytosol)
   Genes: WP_002289438.1

18. Putrescine:putrescine 4-aminobutyltransferase (ammonia-forming)
   2 Putrescine <=> Homospermidine + Ammonium  (cytosol)
   Genes: WP_002289438.1

19. Succinylarginine dihydrolase, EC 2.6.1.69
   2 H2O + 2 H+ + N2-Succinyl-L-arginine => CO2 + 2 Ammonium + N2-Succinyl-L-ornithine  (cytosol)
   Genes: arcA or UKE_RS11865

Genes: tkt, UKE_RS13685, UKE_RS12645, E6A31_RS07135, arcA, UKE_RS11865, UKE_RS11875, arcC, UKE_RS05335, UKE_RS11240, UKE_RS10495, UKE_RS17205, WP_002304682.1, 1158646.3.766.peg, E6A31_RS02070, UKE_RS17565, 1158646.3.767.peg, UKE_RS17265, 1158646.3.997.peg, 1158646.3.1015_17.peg, UKE_RS09510, WP_002296027.1, WP_002289438.1